SRR9274862.asm1 (Gibbons-Lab/2021_microbiome_course_data): Alanine and Aspartate Metabolism
Organism: an organism or community that the file does not name
7 reactions and 12 genes.
The model file names no subsystems; reactions are grouped by the subsystem or pathway that their identifiers have in BiGG, VMH, KEGG or MetaCyc, so a group may be only a fragment of its pathway.

1. Alanine racemase (ALAR), EC 5.1.1.1
   L-Alanine <=> D-Alanine  (cytosol)
   Genes: k141_10_9 or k141_65_8
   Rhea 20249, 20250; KEGG R00401; MetaNetX MNXR95693

2. L-alanine transaminase (ALATA_L), EC 2.6.1.2
   2-Oxoglutarate + L-Alanine <=> L-Glutamate + Pyruvate  (cytosol)
   Genes: k141_30_3 or k141_44_51 or k141_7_4 or k141_80_66
   Rhea 19453, 19454; KEGG R00258; MetaNetX MNXR95698

3. Aspartate transaminase (ASPTA), EC 2.6.1.1
   2-Oxoglutarate + L-Aspartate <=> L-Glutamate + Oxaloacetate  (cytosol)
   Genes: k141_36_5 or k141_44_51 or k141_59_14 or k141_7_4 or k141_80_66
   Rhea 21824, 21825; KEGG R00355; MetaNetX MNXR96079

4. L-asparaginase (ASNN), EC 3.5.1.1, 3.5.1.38, 3.5.5.4
   L-Asparagine + H2O => L-Aspartate + Ammonium  (cytosol)
   Genes: k141_10_17 or k141_32_19
   Rhea 21016, 21017; KEGG R00485; MetaNetX MNXR96056

5. Asparagine synthase (glutamine-hydrolysing) (ASNS1), EC 6.3.5.4
   L-Aspartate + ATP + L-Glutamine + H2O => AMP + L-Asparagine + L-Glutamate + H+ + Diphosphate  (cytosol)
   Genes: k141_32_19
   Rhea 12228, 12229; KEGG R00578; MetaNetX MNXR96059

6. L-aspartate oxidase (ASPO1), EC 1.4.3.16, 1.4.3.2
   L-Aspartate + H2O + O2 => Hydrogen peroxide + Ammonium + Oxaloacetate  (cytosol)
   Genes: k141_43_52
   Rhea 19025, 19026; KEGG R00357; MetaNetX MNXR96088

7. L-aspartase (ASPT), EC 4.3.1.1
   L-Aspartate => Fumarate + Ammonium  (cytosol)
   Genes: k141_71_65
   Rhea 16601, 16602; KEGG R00490; MetaNetX MNXR96099

Genes: k141_10_9, k141_65_8, k141_30_3, k141_44_51, k141_7_4, k141_80_66, k141_10_17, k141_32_19, k141_43_52, k141_71_65, k141_36_5, k141_59_14